Path2Models BMID000000141573: Peptidoglycan biosynthesis
Organism: Burkholderia mallei (strain ATCC 23344)
14 reactions and 12 genes.
The model assigns no subsystems; reactions are grouped by the KEGG pathway of their KEGG reaction, so a group may be only a fragment of its pathway. Arrows are two-way because the pipeline did not curate directions.

1. UDP-N-acetylmuramoyl-L-alanyl-D-glutamyl-meso-2,6-diaminoheptanedioate:D-alanyl-D-alanine ligase(ADP-forming), EC 6.3.2.10, 6.3.2.15
   H(+) + UDP-N-acetylmuramoyl-L-alanyl-D-glutamyl-6-carboxy-L-lysyl-D-alanyl-D-alanine + ADP + phosphate ⇌ UDP-N-acetylmuramoyl-L-alanyl-D-gamma-glutamyl-meso-2,6-diaminoheptanedioate(4-) + ATP + D-alanyl-D-alanine  (intracellular)
   Genes: BMA2555

2. D-alanine:D-alanine ligase (ADP-forming), EC 6.3.2.4
   H(+) + D-alanyl-D-alanine + ADP + phosphate ⇌ 2 D-alanine zwitterion + ATP  (intracellular)
   Genes: BMA2549

3. UDP-N-acetylmuramoyl-L-alanyl-D-glutamyl-L-lysine:alanyl-D-alanine ligase (ADP-forming), EC 6.3.2.10
   H(+) + ADP + UDP-N-acetyl-alpha-D-muramoyl-L-alanyl-gamma-D-glutamyl-L-lysyl-D-alanyl-D-alanine + phosphate ⇌ ATP + D-alanyl-D-alanine + UDP-N-acetylmuramoyl-L-alanyl-D-gamma-glutamyl-L-lysine(3-)  (intracellular)
   Genes: BMA2555

4. UDP-N-acetylmuramoyl-L-alanyl-D-glutamate:(L)-meso-2,6-diaminoheptanedioate gamma-ligase (ADP-forming), EC 6.3.2.13
   H(+) + UDP-N-acetylmuramoyl-L-alanyl-D-gamma-glutamyl-meso-2,6-diaminoheptanedioate(4-) + ADP + phosphate ⇌ ATP + meso-2,6-diaminopimelic acid dizwitterion + UDP-N-acetylmuramoyl-L-alanyl-D-glutamate(4-)  (intracellular)
   Genes: BMA2556

5. UDP-N-acetylmuramoyl-L-alanine:D-glutamate ligase(ADP-forming), EC 6.3.2.9
   H(+) + ADP + phosphate + UDP-N-acetylmuramoyl-L-alanyl-D-glutamate(4-) ⇌ UDP-N-acetylmuramoyl-L-alaninate(3-) + ATP + D-glutamate  (intracellular)
   Genes: BMA2553

6. UDP-N-acetylmuramate:L-alanine ligase (ADP-forming), EC 6.3.2.8
   H(+) + UDP-N-acetylmuramoyl-L-alaninate(3-) + ADP + phosphate ⇌ ATP + L-alanine zwitterion + UDP-N-acetyl-alpha-D-muramate  (intracellular)
   Genes: BMA2550

7. UDP-N-acetylmuramate:NADP+ oxidoreductase, EC 1.1.1.158
   H(+) + NADH(2-) + UDP-N-acetyl-3-O-(1-carboxylatovinyl)-alpha-D-glucosamine ⇌ UDP-N-acetyl-alpha-D-muramate + NAD(+)  (intracellular)
   Genes: BMA0374

8. UDP-N-acetylmuramate:NADP+ oxidoreductase, EC 1.1.1.158
   H(+) + UDP-N-acetyl-3-O-(1-carboxylatovinyl)-alpha-D-glucosamine + NADPH ⇌ NADP(+) + UDP-N-acetyl-alpha-D-muramate  (intracellular)
   Genes: BMA0374

9. undecaprenyl-diphosphate phosphohydrolase, EC 3.6.1.27
   H2O + Undecaprenyl diphosphate ⇌ H(+) + ditrans,octacis-undecaprenyl phosphate + phosphate  (intracellular)
   Genes: BMA2168 or BMAA0889

10. UDPMurAc(oyl-L-Ala-D-gamma-Glu-L-Lys-D-Ala-D-Ala):undecaprenyl-phosphate phospho-N-acetylmuramoyl-pentapeptide-transferase, EC 2.7.8.13
   undecaprenyldiphosphonato-N-acetylmuramoyl-L-alanyl-D-gamma-glutamyl-L-lysyl-D-alanyl-D-alanine + UMP(2-) ⇌ UDP-N-acetyl-alpha-D-muramoyl-L-alanyl-gamma-D-glutamyl-L-lysyl-D-alanyl-D-alanine + ditrans,octacis-undecaprenyl phosphate  (intracellular)
   Genes: BMA2554

11. UDP-N-acetylmuramoyl-L-alanyl-gamma-D-glutamyl-meso-2,6-diaminopimeloyl-D-alanyl-D-alanine:undecaprenyl-phosphate phospho-N-acetylmuramoyl-pentapeptide-transferase, EC 2.7.8.13
   UDP-N-acetylmuramoyl-L-alanyl-D-glutamyl-6-carboxy-L-lysyl-D-alanyl-D-alanine + ditrans,octacis-undecaprenyl phosphate ⇌ N-acetylmuramoyl-L-alanyl-D-glutamyl-meso-2,6-diaminopimelyl-D-alanyl-D-alanine-diphosphoundecaprenol + UMP(2-)  (intracellular)
   Genes: BMA2554

12. UDP-N-acetyl-D-glucosamine:undecaprenyl-diphospho-N-acetylmuramoyl-L-alanyl-gamma-D-glutamyl-meso-2,6-diaminopimeloyl-D-alanyl-D-alanine 4-beta-N-acetylglucosaminlytransferase, EC 2.4.1.227
   H(+) + N-acetylmuramoyl-L-alanyl-D-glutamyl-meso-2,6-diaminopimelyl-D-alanyl-D-alanine-diphosphoundecaprenyl-N-acetylglucosamine + UDP ⇌ N-acetylmuramoyl-L-alanyl-D-glutamyl-meso-2,6-diaminopimelyl-D-alanyl-D-alanine-diphosphoundecaprenol + UDP-N-acetyl-alpha-D-glucosamine(2-)  (intracellular)
   Genes: BMA2551

13. Phosphoenolpyruvate:UDP-N-acetyl-D-glucosamine 1-carboxyvinyl-transferase, EC 2.5.1.7
   UDP-N-acetyl-alpha-D-glucosamine(2-) + phosphoenolpyruvate ⇌ UDP-N-acetyl-3-O-(1-carboxylatovinyl)-alpha-D-glucosamine + phosphate  (intracellular)
   Genes: BMA2716 or BMAA1237

14. UDP-N-acetyl-D-glucosamine:N-acetyl-alpha-D-muramyl(oyl-L-Ala-gamma-D-Glu-L-Lys-D-Ala-D-Ala)-diphosphoundecaprenol 4-beta-N-acetylglucosaminlytransferase, EC 2.4.1.227
   H(+) + undecaprenyldiphosphonato-N-acetyl-(N-acetylglucosaminyl)muramoyl-L-alanyl-gamma-D-glutamyl-L-lysyl-D-alanyl-D-alanine + UDP ⇌ undecaprenyldiphosphonato-N-acetylmuramoyl-L-alanyl-D-gamma-glutamyl-L-lysyl-D-alanyl-D-alanine + UDP-N-acetyl-alpha-D-glucosamine(2-)  (intracellular)
   Genes: BMA2551